# Phosphatidylcholine Biosynthesis PC(22:6(4Z,7Z,10Z,13Z,16Z,19Z)/24:0) (SMP0070412, PW071428)

Organism: Mus musculus
Category: Metabolite Pathway / Metabolic
Propagated by homology from PW015867

## Description
Phosphatidylcholines (PC) are a class of phospholipids that incorporate a phosphocholine headgroup into a diacylglycerol backbone. They are the most abundant phospholipid in eukaryotic cell membranes and has both structural and signalling roles. In eukaryotes, there exist two phosphatidylcholine biosynthesis pathways: the Kennedy pathway and the methylation pathway. The Kennedy pathway begins with the direct phosphorylation of free choline into phosphocholine followed by conversion into CDP-choline and subsequently phosphatidylcholine. It is the major synthesis route in animals. The methylation pathway involves the 3 successive methylations of phosphatidylethanolamine to form phosphatidylcholine. The first reaction of the Kennedy pathway involves the cytosol-localized enzyme choline/ethanolamine kinase catalyzing the conversion of choline into phosphocholine. Second, choline-phosphate cytidylyltransferase, localized to the endoplasmic reticulum membrane, catalyzes the conversion of phosphocholine to CDP-choline. Last, choline/ethanolaminephosphotransferase catalyzes phosphatidylcholine biosynthesis from CDP-choline. It requires either magnesium or manganese ions as cofactors. A parallel Kennedy pathway forms phosphatidylethanolamine from ethanolamine - the only difference being a different enzyme, ethanolamine-phosphate cytidylyltransferase, catalyzing the second step. Phosphatidylethanolamine is also synthesized from phosphatidylserine in the mitochondrial membrane by phosphatidylserine decarboxylase. Phosphatidylethanolamine funnels into the methylation pathway in which phosphatidylethanolamine N-methyltransferase (PEMT) then catalyzes three sequential N-methylation steps to convert phosphatidylethanolamine to phosphatidylcholine. PEMT uses S-adenosyl-L-methionine as a methyl donor.

## Reactions
1. PS(22:6(4Z,7Z,10Z,13Z,16Z,19Z)/24:0) => PE(22:6(4Z,7Z,10Z,13Z,16Z,19Z)/24:0) + Carbon dioxide; catalyst: Phosphatidylserine decarboxylase proenzyme, mitochondrial (Pisd)
2. Transport: PE(22:6(4Z,7Z,10Z,13Z,16Z,19Z)/24:0) [Endoplasmic Reticulum Membrane] => PE(22:6(4Z,7Z,10Z,13Z,16Z,19Z)/24:0) [Mitochondrial membrane]
3. Transport: PE(22:6(4Z,7Z,10Z,13Z,16Z,19Z)/24:0) [Mitochondrial Inner Membrane] => PE(22:6(4Z,7Z,10Z,13Z,16Z,19Z)/24:0) [Mitochondrial membrane]
4. PE(22:6(4Z,7Z,10Z,13Z,16Z,19Z)/24:0) + S-Adenosylmethionine => S-Adenosylhomocysteine + PE-NMe(22:6(4Z,7Z,10Z,13Z,16Z,19Z)/24:0); catalyst: Phosphatidylethanolamine N-methyltransferase (Pemt)
5. PE-NMe(22:6(4Z,7Z,10Z,13Z,16Z,19Z)/24:0) + S-Adenosylmethionine => S-Adenosylhomocysteine + PE-NMe2(22:6(4Z,7Z,10Z,13Z,16Z,19Z)/24:0); catalyst: Phosphatidylethanolamine N-methyltransferase (Pemt); EC 2.1.1.71
6. PE-NMe2(22:6(4Z,7Z,10Z,13Z,16Z,19Z)/24:0) + S-Adenosylmethionine => S-Adenosylhomocysteine + PC(22:6(4Z,7Z,10Z,13Z,16Z,19Z)/24:0); catalyst: Phosphatidylethanolamine N-methyltransferase (Pemt); EC 2.1.1.71
7. Transport: PC(22:6(4Z,7Z,10Z,13Z,16Z,19Z)/24:0) [Endoplasmic Reticulum Membrane] => PC(22:6(4Z,7Z,10Z,13Z,16Z,19Z)/24:0) [Mitochondrial membrane]
8. Ethanolamine + Adenosine triphosphate => Adenosine diphosphate + Hydrogen Ion + O-Phosphoethanolamine; catalyst: Choline kinase alpha (Chka); EC 2.7.1.82
9. Cytidine triphosphate + O-Phosphoethanolamine => CDP-Ethanolamine + Pyrophosphate; catalyst: Ethanolamine-phosphate cytidylyltransferase (Pcyt2); EC 2.7.7.14
10. CDP-Ethanolamine + DG(22:6(4Z,7Z,10Z,13Z,16Z,19Z)/24:0/0:0) => Cytidine monophosphate + PE(22:6(4Z,7Z,10Z,13Z,16Z,19Z)/24:0); catalyst: Choline/ethanolaminephosphotransferase 1 (Cept1)
11. Choline + Adenosine triphosphate => Adenosine diphosphate + Phosphorylcholine; catalyst: Choline kinase alpha (Chka)
12. Cytidine triphosphate + Phosphorylcholine => CDP-Choline + Pyrophosphate; catalyst: Choline-phosphate cytidylyltransferase A (Pcyt1a); EC 2.7.7.15
13. DG(22:6(4Z,7Z,10Z,13Z,16Z,19Z)/24:0/0:0) + CDP-Choline => Cytidine monophosphate + PC(22:6(4Z,7Z,10Z,13Z,16Z,19Z)/24:0) + Hydrogen Ion; catalyst: Choline/ethanolaminephosphotransferase 1 (Cept1)

## Proteins
Choline-phosphate cytidylyltransferase A (Pcyt1a, P49586); Ethanolamine-phosphate cytidylyltransferase (Pcyt2, Q922E4); Choline kinase alpha (Chka, O54804); Choline/ethanolaminephosphotransferase 1 (Cept1, Q8BGS7); Phosphatidylethanolamine N-methyltransferase (Pemt, Q61907); Phosphatidylserine decarboxylase proenzyme, mitochondrial (Pisd, Q8BSF4)

## Metabolites
Adenosine diphosphate; Adenosine triphosphate; CDP-Choline; CDP-Ethanolamine; Carbon dioxide; Choline; Cytidine monophosphate; Cytidine triphosphate; DG(22:6(4Z,7Z,10Z,13Z,16Z,19Z)/24:0/0:0); Ethanolamine; Hydrogen Ion; O-Phosphoethanolamine; PC(22:6(4Z,7Z,10Z,13Z,16Z,19Z)/24:0); PE(22:6(4Z,7Z,10Z,13Z,16Z,19Z)/24:0); PE-NMe(22:6(4Z,7Z,10Z,13Z,16Z,19Z)/24:0); PE-NMe2(22:6(4Z,7Z,10Z,13Z,16Z,19Z)/24:0); PS(22:6(4Z,7Z,10Z,13Z,16Z,19Z)/24:0); Phosphorylcholine; Pyrophosphate; S-Adenosylhomocysteine; S-Adenosylmethionine

## References
PMID 15489334, PMID 21183079, PMID 19468303, PMID 15161093, PMID 12693553